One subsystem of SRR9206290.asm1 (Gibbons-Lab/2021_microbiome_course_data), a genome-scale metabolic model of an organism or community that the file does not name: 19 reactions and 16 genes.
The model file names no subsystems; reactions are grouped by the subsystem or pathway that their identifiers have in BiGG, VMH, KEGG or MetaCyc, so a group may be only a fragment of its pathway.

reaction | equation | compartment | EC | gene rule | PMID
Allantoate amidinohydrolase  reversible | Allantoate + H2O ⇌ (-)-Ureidoglycolate + Urea | cytosol | 3.5.3.4 | - | -
N Formyl L glutamate amidohydrolase | N-Formyl-L-glutamate + H2O → Formate + L-Glutamate + H+ | cytosol | - | - | -
Histidinol-phosphate transaminase | L-Glutamate + 3-(Imidazol-4-yl)-2-oxopropyl phosphate → 2-Oxoglutarate + L-Histidinol phosphate | cytosol | 2.6.1.9 | k141_50_131 or k141_95_62 or (k141_50_131 and k141_71_11) | -
Histidinol-phosphatase | H2O + L-Histidinol phosphate → L-Histidinol + Phosphate | cytosol | 3.1.3.15 | k141_111_42 or k141_95_61 | -
Histidinol dehydrogenase, cytosol | H2O + L-Histidinol + 2 Nicotinamide adenine dinucleotide → 3 H+ + L-Histidine + 2 Nicotinamide adenine dinucleotide - reduced | cytosol | 1.1.1.23 | k141_95_63 | -
Histidase r | L-Histidine → Ammonium + Urocanate | cytosol | 4.3.1.3 | k141_123_15 | -
Urocanase | H2O + Urocanate → 4-Imidazolone-5-propanoate | cytosol | 4.2.1.49 | k141_123_19 | -
Imidazolonepropionase | 4-Imidazolone-5-propanoate + H2O → N-Formimidoyl-L-glutamate | cytosol | 3.5.2.7 | k141_123_17 | -
Formimidoyltransferase cyclodeaminase | N-Formimidoyl-L-glutamate + 5,6,7,8-Tetrahydrofolate → 5-Formiminotetrahydrofolate + L-Glutamate | cytosol | 2.1.2.5, 4.3.1.4 | k141_123_18 | -
Histidinol dehydrogenase | H2O + L-Histidinol + 2 Nicotinamide adenine dinucleotide → 3 H+ + L-Histidine + 2 Nicotinamide adenine dinucleotide - reduced | cytosol | 1.1.1.23 | k141_95_63 | -
Histidinol dehydrogenase step (Histidinal forming) | L-Histidinol + Nicotinamide adenine dinucleotide ⇌ H+ + L-histidinal + Nicotinamide adenine dinucleotide - reduced | cytosol | - | k141_95_63 | -
Histidinol dehydrogenase (histidine forming) | H2O + L-histidinal + Nicotinamide adenine dinucleotide → 2 H+ + L-Histidine + Nicotinamide adenine dinucleotide - reduced | cytosol | - | k141_95_63 | -
Phosphoribosylpyrophosphate synthetase | ATP + Alpha-D-Ribose 5-phosphate ⇌ AMP + H+ + 5-Phospho-alpha-D-ribose 1-diphosphate | cytosol | 2.7.6.1 | k141_116_60 | -
ATP phosphoribosyltransferase | ATP + 5-Phospho-alpha-D-ribose 1-diphosphate → Diphosphate + 1-(5-Phosphoribosyl)-ATP | cytosol | 2.4.2.17 | k141_95_64 | -
Phosphoribosyl-ATP pyrophosphatase | H2O + 1-(5-Phosphoribosyl)-ATP → H+ + Diphosphate + 1-(5-Phosphoribosyl)-AMP | cytosol | 3.6.1.31 | k141_106_177 or k141_50_134 or k141_95_63 | -
Phosphoribosyl-AMP cyclohydrolase | H2O + 1-(5-Phosphoribosyl)-AMP → 1-(5-Phosphoribosyl)-5-[(5-phosphoribosylamino)methylideneamino]imidazole-4-carboxamide | cytosol | 3.5.4.19 | k141_50_134 or k141_95_63 | -
1-(5-phosphoribosyl)-5-[(5-phosphoribosylamino)methylideneamino)imidazole-4-carboxamide isomerase | 1-(5-Phosphoribosyl)-5-[(5-phosphoribosylamino)methylideneamino]imidazole-4-carboxamide ⇌ 5-[(5-phospho-1-deoxyribulos-1-ylamino)methylideneamino]-1-(5-phosphoribosyl)imidazole-4-carboxamide | cytosol | 5.3.1.16 | k141_50_132 | -
Imidazole-glycerol-3-phosphate synthase | L-Glutamine + 5-[(5-phospho-1-deoxyribulos-1-ylamino)methylideneamino]-1-(5-phosphoribosyl)imidazole-4-carboxamide → 5-Amino-1-(5-Phospho-D-ribosyl)imidazole-4-carboxamide + D-erythro-1-(Imidazol-4-yl)glycerol 3-phosphate + L-Glutamate + H+ | cytosol | 2.4.2.-, 4.1.3.- | k141_50_131 or k141_50_133 or (k141_50_131 and k141_50_133) | -
Imidazoleglycerol-phosphate dehydratase | D-erythro-1-(Imidazol-4-yl)glycerol 3-phosphate → H2O + 3-(Imidazol-4-yl)-2-oxopropyl phosphate | cytosol | 4.2.1.19 | k141_95_61 | -

Genes: k141_95_64, k141_123_18, k141_95_63, k141_123_15, k141_111_42, k141_95_61, k141_50_131, k141_95_62, k141_71_11, k141_50_133, k141_123_17, k141_50_134, k141_106_177, k141_50_132, k141_116_60, k141_123_19

Subsystem: Histidine metabolism